Nucleotide metabolism - Pseudonocardia broussonetiae
KEGG pathway pbro01232
Organism: Pseudonocardia broussonetiae (Prokaryotes > Bacteria > Actinomycetota > Pseudonocardia)
Projected from a reference pathway through KEGG orthologs, so not all of it need apply to this organism.
Class: Pathway map

## Deoxyribonucleotide biosynthesis, ADP/GDP/CDP/UDP => dATP/dGTP/dCTP/dUTP (module M00053, complete in this genome)
1. ADP => dADP. dADP + Thioredoxin disulfide + H2O <=> Thioredoxin + ADP (R02017, EC 1.17.4.1). Catalysed by ribonucleoside-diphosphate reductase alpha chain: HOP40_17445; ribonucleoside-diphosphate reductase beta chain: HOP40_12005, HOP40_27945.
2. dADP <=> dATP. ATP + dADP <=> ADP + dATP (R01137, EC 2.7.4.6). Catalysed by nucleoside-diphosphate kinase: ndk (HOP40_16150).
3. New starting compound: GDP => dGDP. dGDP + Thioredoxin disulfide + H2O <=> GDP + Thioredoxin (R02019, EC 1.17.4.1). Catalysed by ribonucleoside-diphosphate reductase alpha chain: HOP40_17445; ribonucleoside-diphosphate reductase beta chain: HOP40_12005, HOP40_27945.
4. dGDP <=> dGTP. ATP + dGDP <=> ADP + dGTP (R01857, EC 2.7.4.6). Catalysed by nucleoside-diphosphate kinase: ndk.
5. New starting compound: CDP => dCDP. dCDP + Thioredoxin disulfide + H2O <=> Thioredoxin + CDP (R02024, EC 1.17.4.1). Catalysed by ribonucleoside-diphosphate reductase alpha chain: HOP40_17445; ribonucleoside-diphosphate reductase beta chain: HOP40_12005, HOP40_27945.
6. dCDP <=> dCTP. ATP + dCDP <=> ADP + dCTP (R02326, EC 2.7.4.6). Catalysed by nucleoside-diphosphate kinase: ndk.
7. New starting compound: UDP <=> dUDP. dUDP + Thioredoxin disulfide + H2O <=> Thioredoxin + UDP (R02018, EC 1.17.4.1). Catalysed by ribonucleoside-diphosphate reductase alpha chain: HOP40_17445; ribonucleoside-diphosphate reductase beta chain: HOP40_12005, HOP40_27945.
8. dUDP <=> dUTP. ATP + dUDP <=> ADP + dUTP (R02331, EC 2.7.4.6). Catalysed by nucleoside-diphosphate kinase: ndk.

## Pyrimidine deoxyribonucleotide biosynthesis, UDP => dTTP (module M00938, complete in this genome)
1. UDP <=> dUDP. Reaction R02018 (HOP40_17445, HOP40_12005, HOP40_27945), as in step 7 of module M00053.
2. dUDP <=> dUTP. Reaction R02331 (ndk), as in step 8 of module M00053.
3. dUTP => dUMP. dUTP + H2O <=> dUMP + Diphosphate (R02100, EC 3.6.1.23). Catalysed by dUTP diphosphatase: dut (HOP40_28725).
4. dUMP => dTMP. 5,10-Methylenetetrahydrofolate + dUMP + NADPH + H+ <=> Tetrahydrofolate + dTMP + NADP+ (R06613, EC 2.1.1.148). Catalysed by thymidylate synthase (FAD): HOP40_17045.
5. dTMP => dTDP. ATP + dTMP <=> ADP + dTDP (R02094, EC 2.7.4.9). Catalysed by dTMP kinase: HOP40_08700, HOP40_13695.
6. dTDP <=> dTTP. ATP + dTDP <=> ADP + dTTP (R02093, EC 2.7.4.6). Catalysed by nucleoside-diphosphate kinase: ndk.

## Guanine ribonucleotide biosynthesis, IMP => GDP,GTP (module M00050, complete in this genome)
1. IMP => Xanthosine 5'-phosphate. IMP + NAD+ + H2O <=> Xanthosine 5'-phosphate + NADH + H+ (R01130, EC 1.1.1.205). Catalysed by IMP dehydrogenase: guaB (HOP40_12505), HOP40_12510.
2. Xanthosine 5'-phosphate => GMP. ATP + Xanthosine 5'-phosphate + Ammonia <=> AMP + Diphosphate + GMP (R01230, EC 6.3.5.2). Catalysed by GMP synthase (glutamine-hydrolysing): guaA (HOP40_12525). Alternatively: ATP + Xanthosine 5'-phosphate + L-Glutamine + H2O <=> AMP + Diphosphate + GMP + L-Glutamate (R01231, EC 6.3.5.2). Catalysed by GMP synthase (glutamine-hydrolysing): guaA.
3. GMP <=> GDP. ATP + GMP <=> ADP + GDP (R00332, EC 2.7.4.8). Catalysed by guanylate kinase: gmk (HOP40_24010).
4. GDP <=> GTP. ATP + GDP <=> ADP + GTP (R00330, EC 2.7.4.6). Catalysed by nucleoside-diphosphate kinase: ndk.

## Pyrimidine ribonucleotide biosynthesis, UMP => UDP/UTP,CDP/CTP (module M00052, complete in this genome)
1. UMP <=> UDP. ATP + UMP <=> ADP + UDP (R00158, EC 2.7.4.22). Catalysed by uridylate kinase: HOP40_34085.
2. UDP <=> UTP. ATP + UDP <=> ADP + UTP (R00156, EC 2.7.4.6). Catalysed by nucleoside-diphosphate kinase: ndk.
3. UTP => CTP. ATP + UTP + Ammonia <=> ADP + Orthophosphate + CTP (R00571, EC 6.3.4.2). Catalysed by CTP synthase: HOP40_27620. Alternatively: ATP + UTP + L-Glutamine + H2O <=> ADP + Orthophosphate + CTP + L-Glutamate (R00573, EC 6.3.4.2). Catalysed by CTP synthase: HOP40_27620.
4. CTP <=> CDP. ATP + CDP <=> ADP + CTP (R00570, EC 2.7.4.6). Catalysed by nucleoside-diphosphate kinase: ndk.

## Adenine ribonucleotide degradation, AMP => Urate (module M00958, complete in this genome)
1. AMP => IMP. Reaction R00181. No gene is listed for this step.
2. IMP => Inosine. IMP + H2O <=> Inosine + Orthophosphate (R01126, EC 3.1.3.5). Catalysed by 5'-nucleotidase: HOP40_19195; 5'/3'-nucleotidase: HOP40_08225, HOP40_26190.
3. From the substrate of step 1: AMP => Adenosine. AMP + H2O <=> Adenosine + Orthophosphate (R00183, EC 3.1.3.5). Catalysed by 5'-nucleotidase: HOP40_19195; 5'/3'-nucleotidase: HOP40_08225, HOP40_26190.
4. Adenosine => Inosine. Adenosine + H2O <=> Inosine + Ammonia (R01560, EC 3.5.4.4). Catalysed by adenosine deaminase: HOP40_12835; purine-nucleoside/S-methyl-5'-thioadenosine phosphorylase / adenosine deaminase: pgeF (HOP40_30340).
5. Inosine <=> Hypoxanthine. Inosine + Orthophosphate <=> Hypoxanthine + alpha-D-Ribose 1-phosphate (R01863, EC 2.4.2.1). Catalysed by purine-nucleoside phosphorylase: HOP40_12905; purine-nucleoside/S-methyl-5'-thioadenosine phosphorylase / adenosine deaminase: pgeF.
6. Hypoxanthine => Xanthine. Hypoxanthine + NAD+ + H2O <=> Xanthine + NADH + H+ (R01768, EC 1.17.1.4). Catalysed by xanthine dehydrogenase YagR molybdenum-binding subunit: HOP40_21285; xanthine dehydrogenase YagS FAD-binding subunit: HOP40_21290; xanthine dehydrogenase YagT iron-sulfur-binding subunit: HOP40_21295.
7. Xanthine => Urate. Xanthine + NAD+ + H2O <=> Urate + NADH + H+ (R02103, EC 1.17.1.4). Catalysed by xanthine dehydrogenase YagR molybdenum-binding subunit: HOP40_21285; xanthine dehydrogenase YagS FAD-binding subunit: HOP40_21290; xanthine dehydrogenase YagT iron-sulfur-binding subunit: HOP40_21295.

## Adenine ribonucleotide biosynthesis, IMP => ADP,ATP (module M00049, complete in this genome)
1. IMP => N6-(1,2-Dicarboxyethyl)-AMP. GTP + IMP + L-Aspartate <=> GDP + Orthophosphate + N6-(1,2-Dicarboxyethyl)-AMP (R01135, EC 6.3.4.4). Catalysed by adenylosuccinate synthase: HOP40_08810.
2. N6-(1,2-Dicarboxyethyl)-AMP => AMP. N6-(1,2-Dicarboxyethyl)-AMP <=> Fumarate + AMP (R01083, EC 4.3.2.2). Catalysed by adenylosuccinate lyase: HOP40_05715.
3. AMP <=> ADP. ATP + AMP <=> 2 ADP (R00127, EC 2.7.4.3). Catalysed by adenylate kinase: HOP40_12250.
4. ADP <=> ATP. ATP + NDP <=> ADP + Nucleoside triphosphate (R00331, EC 2.7.4.6). Catalysed by nucleoside-diphosphate kinase: ndk.

## Guanine ribonucleotide degradation, GMP => Urate (module M00959, partly present)
1. GMP => Guanosine. GMP + H2O <=> Guanosine + Orthophosphate (R01227, EC 3.1.3.5). Catalysed by 5'-nucleotidase: HOP40_19195; 5'/3'-nucleotidase: HOP40_08225, HOP40_26190.
2. Guanosine <=> Guanine. Guanosine + Orthophosphate <=> Guanine + alpha-D-Ribose 1-phosphate (R02147, EC 2.4.2.1). Catalysed by purine-nucleoside phosphorylase: HOP40_12905; purine-nucleoside/S-methyl-5'-thioadenosine phosphorylase / adenosine deaminase: pgeF.
3. Guanine => Xanthine. Reaction R01676. No gene is listed for this step.
4. Xanthine => Urate. Reaction R02103 (HOP40_21285, HOP40_21290, HOP40_21295), as in step 7 of module M00958.

## Further reactions
- Adenine <=> AMP. AMP + Diphosphate <=> Adenine + 5-Phospho-alpha-D-ribose 1-diphosphate (R00190, EC 2.4.2.7). Catalysed by adenine phosphoribosyltransferase: HOP40_23680.
- Hypoxanthine => IMP. IMP + Diphosphate <=> Hypoxanthine + 5-Phospho-alpha-D-ribose 1-diphosphate (R01132, EC 2.4.2.8). Catalysed by hypoxanthine phosphoribosyltransferase: hpt (HOP40_08150).
- GMP => IMP. IMP + Ammonia + NADP+ <=> GMP + NADPH + H+ (R01134, EC 1.7.1.7). Catalysed by GMP reductase: HOP40_03485.
- dGTP => Deoxyguanosine. dGTP + H2O <=> Deoxyguanosine + Triphosphate (R01856, EC 3.1.5.1). Catalysed by dGTPase: HOP40_16785, dgt (HOP40_24440).
- dGMP => Deoxyguanosine. dGMP + H2O <=> Deoxyguanosine + Orthophosphate (R01968, EC 3.1.3.5). Catalysed by 5'-nucleotidase: HOP40_19195; 5'/3'-nucleotidase: HOP40_08225, HOP40_26190.
- Deoxyguanosine <=> Guanine. Deoxyguanosine + Orthophosphate <=> Guanine + 2-Deoxy-D-ribose 1-phosphate (R01969, EC 2.4.2.1). Catalysed by purine-nucleoside phosphorylase: HOP40_12905.
- Guanine => GMP. GMP + Diphosphate <=> Guanine + 5-Phospho-alpha-D-ribose 1-diphosphate (R01229, EC 2.4.2.8). Catalysed by hypoxanthine phosphoribosyltransferase: hpt.
- dGMP <=> dGDP. ATP + dGMP <=> ADP + dGDP (R02090, EC 2.7.4.8). Catalysed by guanylate kinase: gmk.
- Cytosine => Uracil. Cytosine + H2O <=> Uracil + Ammonia (R00974, EC 3.5.4.1). Catalysed by cytosine/creatinine deaminase: HOP40_12335.
- Uracil => UMP. UMP + Diphosphate <=> Uracil + 5-Phospho-alpha-D-ribose 1-diphosphate (R00966, EC 2.4.2.9). Catalysed by uracil phosphoribosyltransferase: upp (HOP40_12885); pyrimidine operon attenuation protein / uracil phosphoribosyltransferase: pyrR (HOP40_23935).
- UMP => Uridine. UMP + H2O <=> Uridine + Orthophosphate (R00963, EC 3.1.3.5). Catalysed by 5'-nucleotidase: HOP40_19195; 5'/3'-nucleotidase: HOP40_08225, HOP40_26190.
- CMP => Cytidine. CMP + H2O <=> Cytidine + Orthophosphate (R00511, EC 3.1.3.5). Catalysed by 5'-nucleotidase: HOP40_19195; 5'/3'-nucleotidase: HOP40_08225, HOP40_26190.
- CMP <=> CDP. ATP + CMP <=> ADP + CDP (R00512, EC 2.7.4.25). Catalysed by CMP/dCMP kinase: HOP40_27565.
- Cytidine => Uridine. Cytidine + H2O <=> Uridine + Ammonia (R01878, EC 3.5.4.5). Catalysed by cytidine deaminase: HOP40_12805.
- dUMP => dUDP. ATP + dUMP <=> ADP + dUDP (R02098, EC 2.7.4.9). Catalysed by dTMP kinase: HOP40_08700, HOP40_13695.
- dUMP => Deoxyuridine. dUMP + H2O <=> Deoxyuridine + Orthophosphate (R02102, EC 3.1.3.5). Catalysed by 5'-nucleotidase: HOP40_19195; 5'/3'-nucleotidase: HOP40_08225, HOP40_26190.
- Deoxyuridine => dUMP. ATP + Deoxyuridine <=> ADP + dUMP (R02099, EC 2.7.1.21). Catalysed by thymidine kinase: HOP40_06430.
- dCMP => Deoxycytidine. dCMP + H2O <=> Deoxycytidine + Orthophosphate (R01664, EC 3.1.3.5). Catalysed by 5'-nucleotidase: HOP40_19195; 5'/3'-nucleotidase: HOP40_08225, HOP40_26190.
- dCMP <=> dCDP. ATP + dCMP <=> ADP + dCDP (R01665, EC 2.7.4.25). Catalysed by CMP/dCMP kinase: HOP40_27565.
- Deoxycytidine => Deoxyuridine. Deoxycytidine + H2O <=> Deoxyuridine + Ammonia (R02485, EC 3.5.4.5). Catalysed by cytidine deaminase: HOP40_12805.
- dCTP => dUTP. dCTP + H2O <=> dUTP + Ammonia (R02325, EC 3.5.4.13). Catalysed by dCTP deaminase: HOP40_09130.
- dTMP => Thymidine. dTMP + H2O <=> Thymidine + Orthophosphate (R01569, EC 3.1.3.5). Catalysed by 5'-nucleotidase: HOP40_19195; 5'/3'-nucleotidase: HOP40_08225, HOP40_26190.
- Thymidine => dTMP. ATP + Thymidine <=> ADP + dTMP (R01567, EC 2.7.1.21). Catalysed by thymidine kinase: HOP40_06430.
- Thymidine <=> Thymine. Thymidine + Orthophosphate <=> Thymine + 2-Deoxy-D-ribose 1-phosphate (R01570, EC 2.4.2.4). Catalysed by thymidine phosphorylase: HOP40_12810.
- dTTP => dTMP. dTTP + H2O <=> dTMP + Diphosphate (R11323, EC 3.6.1.-). Catalysed by nucleoside triphosphate pyrophosphatase: maf (HOP40_13010).
- Adenosine <=> AMP. ATP + Adenosine <=> ADP + AMP (R00185, EC 2.7.1.20). Catalysed by adenosine kinase: HOP40_18900, HOP40_21730.
- Adenosine <=> Adenine. Adenosine + Orthophosphate <=> Adenine + alpha-D-Ribose 1-phosphate (R01561, EC 2.4.2.1). Catalysed by purine-nucleoside phosphorylase: HOP40_12905; purine-nucleoside/S-methyl-5'-thioadenosine phosphorylase / adenosine deaminase: pgeF.
- Xanthine => Xanthosine 5'-phosphate. Xanthosine 5'-phosphate + Diphosphate <=> Xanthine + 5-Phospho-alpha-D-ribose 1-diphosphate (R02142, EC 2.4.2.8). Catalysed by hypoxanthine phosphoribosyltransferase: hpt.
- Xanthosine 5'-phosphate => Xanthosine. Xanthosine 5'-phosphate + H2O <=> Xanthosine + Orthophosphate (R02719, EC 3.1.3.5). Catalysed by 5'-nucleotidase: HOP40_19195; 5'/3'-nucleotidase: HOP40_08225, HOP40_26190.
- Xanthosine <=> Xanthine. Xanthosine + Orthophosphate <=> Xanthine + alpha-D-Ribose 1-phosphate (R02297, EC 2.4.2.1). Catalysed by purine-nucleoside phosphorylase: HOP40_12905.
- UTP => UMP. UTP + H2O <=> UMP + Diphosphate (R00662, EC 3.6.1.-). Catalysed by nucleoside triphosphate pyrophosphatase: maf.
- CTP => CMP. CTP + H2O <=> CMP + Diphosphate (R00515, EC 3.6.1.-). Catalysed by nucleoside triphosphate pyrophosphatase: maf.
- XTP => Xanthosine 5'-phosphate. XTP + H2O <=> Xanthosine 5'-phosphate + Diphosphate (R02720, EC 3.6.1.66). Catalysed by XTP/dITP diphosphohydrolase: rdgB (HOP40_01745).
- dIDP <=> dITP. ATP + dIDP <=> ADP + dITP (R03530, EC 2.7.4.6). Catalysed by nucleoside-diphosphate kinase: ndk.
- dITP => 2'-Deoxyinosine 5'-phosphate. dITP + H2O <=> 2'-Deoxyinosine 5'-phosphate + Diphosphate (R03531, EC 3.6.1.66). Catalysed by XTP/dITP diphosphohydrolase: rdgB.
- 2'-Deoxyinosine 5'-phosphate => Deoxyinosine. 2'-Deoxyinosine 5'-phosphate + H2O <=> Deoxyinosine + Orthophosphate (R12958, EC 3.1.3.5). Catalysed by 5'-nucleotidase: HOP40_19195; 5'/3'-nucleotidase: HOP40_08225, HOP40_26190.
- Deoxyinosine <=> Hypoxanthine. Deoxyinosine + Orthophosphate <=> Hypoxanthine + 2-Deoxy-D-ribose 1-phosphate (R02748, EC 2.4.2.1). Catalysed by purine-nucleoside phosphorylase: HOP40_12905.
- IDP <=> ITP. ATP + IDP <=> ADP + ITP (R00722, EC 2.7.4.6). Catalysed by nucleoside-diphosphate kinase: ndk.
- dAMP <=> dADP. ATP + dAMP <=> ADP + dADP (R01547, EC 2.7.4.3). Catalysed by adenylate kinase: HOP40_12250.
- dAMP => Deoxyadenosine. dAMP + H2O <=> Deoxyadenosine + Orthophosphate (R02088, EC 3.1.3.5). Catalysed by 5'-nucleotidase: HOP40_19195; 5'/3'-nucleotidase: HOP40_08225, HOP40_26190.
- Deoxyadenosine => Deoxyinosine. Deoxyadenosine + H2O <=> Deoxyinosine + Ammonia (R02556, EC 3.5.4.4). Catalysed by adenosine deaminase: HOP40_12835.
- Deoxyadenosine <=> Adenine. Deoxyadenosine + Orthophosphate <=> Adenine + 2-Deoxy-D-ribose 1-phosphate (R02557, EC 2.4.2.1). Catalysed by purine-nucleoside phosphorylase: HOP40_12905.

## Modules complete in this genome
- Adenine ribonucleotide biosynthesis, IMP => ADP,ATP (M00049)
- Guanine ribonucleotide biosynthesis, IMP => GDP,GTP (M00050)
- Pyrimidine ribonucleotide biosynthesis, UMP => UDP/UTP,CDP/CTP (M00052)
- Deoxyribonucleotide biosynthesis, ADP/GDP/CDP/UDP => dATP/dGTP/dCTP/dUTP (M00053)
- Pyrimidine deoxyribonucleotide biosynthesis, UDP => dTTP (M00938)
- Adenine ribonucleotide degradation, AMP => Urate (M00958)
